One subsystem of AGORA 1.03 Pseudomonas alcaliphila 34, a genome-scale metabolic model of Pseudomonas alcaliphila 34: 31 reactions and 21 genes.

1. Glucosyltransferase IV, reversible
   phosphate + Sucrose <=> D-Fructose + D-Glucose 1-phosphate  (cytosol)
   Genes: g.25866.CDS.554

2. 3-deoxy-D-manno-octulosonic-acid 8-phosphate synthease, reversible
   D-Arabinose 5-phosphate + H2O + Phosphoenolpyruvate <=> 3-Deoxy-D-manno-octulosonate 8-phosphate + phosphate  (cytosol)
   Genes: g.25866.CDS.30

3. 3-deoxy-manno-octulosonate-8-phosphatase, EC 3.1.3.45
   H2O + 3-Deoxy-D-manno-octulosonate 8-phosphate => 3-Deoxy-D-manno-2-octulosonate + phosphate  (cytosol)
   Genes: g.25866.CDS.4750

4. 3-deoxy-manno-octulosonate cytidylyltransferase, EC 2.7.7.38
   CTP + 3-Deoxy-D-manno-2-octulosonate => CMP-3-deoxy-D-manno-octulosonate + Diphosphate  (cytosol)
   Genes: g.25866.CDS.3497 or (g.25866.CDS.1631 or g.25866.CDS.768)

5. 3-deoxy-D-manno-octulosonic acid transferase
   CMP-3-deoxy-D-manno-octulosonate + KDO-lipid IV(A) <=> CMP + H+ + KDO(2)-lipid IV(A)  (cytosol)
   Genes: g.25866.CDS.4447

6. Endotoxin Synthesis (lauroyl transferase), EC 2.3.1.241
   Dodecanoyl-ACP (n-C12:0ACP) + KDO(2)-lipid IV(A) => acyl carrier protein + KDO(2)-lipid IV(A) with laurate  (cytosol)
   Genes: g.25866.CDS.3679 or g.25866.CDS.1068

7. Endotoxin Synthesis (myristoyl transferase), EC 2.3.1.243
   KDO(2)-lipid IV(A) with laurate + Myristoyl-ACP (n-C14:0ACP) => acyl carrier protein + KDO(2)-lipid (A)  (cytosol)
   Genes: unknown gene

8. heptosyltransferase I (LPS core synthesis), EC 2.4
   ADP-L-glycero-D-manno-heptose + KDO(2)-lipid (A) => ADP + H+ + heptosyl-kdo2-lipidA  (cytosol)
   Genes: g.25866.CDS.4450

9. heptosyltransferase II (LPS core synthesis), EC 2
   ADP-L-glycero-D-manno-heptose + heptosyl-kdo2-lipidA => ADP + H+ + heptosyl-heptosyl-kdo2-lipidA  (cytosol)
   Genes: g.25866.CDS.4909

10. LPS heptose kinase I (LPS core synthesis)
   ATP + heptosyl-heptosyl-kdo2-lipidA => ADP + H+ + phospho-heptosyl-heptosyl-kdo2-lipidA  (cytosol)
   Genes: g.25866.CDS.4162

11. heptosyltransferase III (LPS core synthesis)
   ADP-L-glycero-D-manno-heptose + phospho-heptosyl-heptosyl-kdo2-lipidA => ADP + H+ + heptosyl-phospho-heptosyl-heptosyl-kdo2-lipidA  (cytosol)
   Genes: unknown gene

12. LPS heptose kinase II (LPS core synthesis)
   ATP + heptosyl-phospho-heptosyl-heptosyl-kdo2-lipidA => ADP + H+ + phospho-heptosyl-phospho-heptosyl-heptosyl-kdo2-lipidA  (cytosol)
   Genes: unknown gene

13. 3-deoxy-D-manno-octulosonic acid transferase III (LPS core biosynthesis)
   CMP-3-deoxy-D-manno-octulosonate + phospho-heptosyl-phospho-heptosyl-heptosyl-kdo2-lipidA => CMP + H+ + kdo-phospho-heptosyl-phospho-heptosyl-heptosyl-kdo2-lipidA  (cytosol)
   Genes: unknown gene

14. rhamnosyltransferase I (LPS core biosynthesis)
   dTDP-L-rhamnose + kdo-phospho-heptosyl-phospho-heptosyl-heptosyl-kdo2-lipidA => dTDP + H+ + inner core oligosaccharide lipid A (E coli)  (cytosol)
   Genes: unknown gene

15. glucosyltransferase I (LPS core synthesis)
   inner core oligosaccharide lipid A (E coli) + UDPglucose => glucosyl-inner core oligosaccharide lipid A + H+ + UDP  (cytosol)
   Genes: g.25866.CDS.4574

16. galactosyltransferase I (LPS core synthesis)
   glucosyl-inner core oligosaccharide lipid A + UDPglucose => galactosyl-glucosyl-inner core oligosaccharide lipid A + H+ + UDP  (cytosol)
   Genes: unknown gene

17. glucosyltransferase II (LPS core synthesis)
   galactosyl-glucosyl-inner core oligosaccharide lipid A + UDPglucose => glucosyl-galactosyl-glucosyl-inner core oligosaccharide lipid A + H+ + UDP  (cytosol)
   Genes: unknown gene

18. glucosyltransferase III (LPS core synthesis)
   glucosyl-galactosyl-glucosyl-inner core oligosaccharide lipid A + UDPglucose => glucosyl-glucosyl-galactosyl-glucosyl-inner core oligosaccharide lipid A + H+ + UDP  (cytosol)
   Genes: unknown gene

19. heptosyltransferase IV (LPS core synthesis), EC 2.4.1.56
   ADP-L-glycero-D-manno-heptose + glucosyl-glucosyl-galactosyl-glucosyl-inner core oligosaccharide lipid A => ADP + core oligosaccharide lipid A + H+  (cytosol)
   Genes: unknown gene

20. 3-deoxy-D-manno-octulosonic acid transferase, EC 2.4.99.12
   CMP-3-deoxy-D-manno-octulosonate + 2,3,23-Tetrakis(beta-hydroxymyristoyl)-D-glucosaminyl-1,6-beta-D-glucosamine 1,4-bisphosphate => CMP + H+ + KDO-lipid IV(A)  (cytosol)
   Genes: g.25866.CDS.4447

21. sedoheptulose 7-phosphate isomerase (reversible)
   Sedoheptulose 7-phosphate <=> D-Glycero-D-manno-heptose 7-phosphate  (cytosol)
   Genes: unknown gene

22. D-glycero-D-manno-heptose 7-phosphate kinase
   ATP + D-Glycero-D-manno-heptose 7-phosphate => ADP + D-Glycero-D-manno-heptose 1,7-bisphosphate + H+  (cytosol)
   Genes: unknown gene

23. D-glycero-D-manno-heptose 1,7-bisphosphate phosphatase
   D-Glycero-D-manno-heptose 1,7-bisphosphate + H2O => D-Glycero-D-manno-heptose 1-phosphate + phosphate  (cytosol)
   Genes: g.25866.CDS.1614

24. D-glycero-D-manno-hepose 1-phosphate adenyltransferase, EC 2.7.7.70
   ATP + D-Glycero-D-manno-heptose 1-phosphate + H+ => ADP-D-glycero-D-manno-heptose + Diphosphate  (cytosol)
   Genes: unknown gene

25. ADP-D-glycero-D-manno-heptose epimerase, EC 5.1.3.20
   ADP-D-glycero-D-manno-heptose => ADP-L-glycero-D-manno-heptose  (cytosol)
   Genes: unknown gene

26. dTDP-4-dehydrorhamnose reductase, reversible
   dTDP-4-dehydro-6-deoxy-L-mannose(2-) + H+ + NADPH <=> dTDP-L-rhamnose + NADP+  (cytosol)
   Genes: (g.25866.CDS.1922 or g.25866.CDS.445) or (g.25866.CDS.1922 or g.25866.CDS.445)

27. UDP-3-O-acetylglucosamine deacetylase, EC 3.5.1.108
   H2O + UDP-3-O-(3-hydroxytetradecanoyl)-N-acetylglucosamine => acetate + UDP-3-O-(3-hydroxytetradecanoyl)-D-glucosamine  (cytosol)
   Genes: g.25866.CDS.4700

28. UDP-3-O-(3-hydroxymyristoyl)glucosamine acyltransferase, EC 2.3.1.191
   (R)-3-Hydroxytetradecanoyl-[acyl-carrier protein] + UDP-3-O-(3-hydroxytetradecanoyl)-D-glucosamine => acyl carrier protein + H+ + UDP-2,3-bis(3-hydroxytetradecanoyl)glucosamine  (cytosol)
   Genes: g.25866.CDS.271

29. Lipid A disaccaride synthase, EC 2.4.1.182
   2,3-Bis(3-hydroxytetradecanoyl)-beta-D-glucosaminyl 1-phosphate + UDP-2,3-bis(3-hydroxytetradecanoyl)glucosamine => H+ + Lipid A Disaccharide + UDP  (cytosol)
   Genes: g.25866.CDS.254

30. Tetraacyldisaccharide 4kinase, EC 2.7.1.130
   ATP + Lipid A Disaccharide => ADP + H+ + 2,3,23-Tetrakis(beta-hydroxymyristoyl)-D-glucosaminyl-1,6-beta-D-glucosamine 1,4-bisphosphate  (cytosol)
   Genes: g.25866.CDS.3371

31. UDP-sugar hydrolase, EC 3.6.1.54
   H2O + UDP-2,3-bis(3-hydroxytetradecanoyl)glucosamine => 2 H+ + 2,3-Bis(3-hydroxytetradecanoyl)-beta-D-glucosaminyl 1-phosphate + UMP  (cytosol)
   Genes: g.25866.CDS.2757

Genes: g.25866.CDS.4447, g.25866.CDS.3679, g.25866.CDS.1068, g.25866.CDS.4574, g.25866.CDS.554, g.25866.CDS.1614, g.25866.CDS.4162, g.25866.CDS.4450, g.25866.CDS.4909, g.25866.CDS.3497, g.25866.CDS.1631, g.25866.CDS.768, g.25866.CDS.4750, g.25866.CDS.30, g.25866.CDS.254, g.25866.CDS.1922, g.25866.CDS.445, g.25866.CDS.3371, g.25866.CDS.271, g.25866.CDS.4700, g.25866.CDS.2757

Subsystem: Lipopolysaccharide biosynthesis